reduced_model_S26 (LewisLabUCSD/iCHO3K): HEPARAN SULFATE DEGRADATION
Organism: an organism or community that the file does not name
27 reactions and 8 genes.

1. heparan sulfate proteoglycan protease, lysosome (endosome)
   h2o + heparan sulfate proteoglycan -> protein-linked serine residue (glycosaminoglycan attachment site) + heparan sulfate, free chain  (lysosome)

2. N-acetylglucosamine-6-sulfatase, lysosomal
   h2o + heparan sulfate, free chain <-> H+ + sulfate + heparan sulfate, degradation product 1  (lysosome)
   Genes: Gns

3. heparan-N-sulfatase, lysosomal
   h2o + heparan sulfate, degradation product 1 -> H+ + sulfate + heparan sulfate, degradation product 2  (lysosome)
   Genes: Sgsh

4. heparan-glucosaminide N-acetyltransferase, lysosomal
   acetyl-coa [cytosol] + heparan sulfate, degradation product 2 [lysosome] -> CoA [cytosol] + H+ [lysosome] + heparan sulfate, degradation product 3 [lysosome]
   Genes: Hgsnat

5. alpha-N-acetylglucosaminidase, lysosomal
   h2o + heparan sulfate, degradation product 3 -> n-acetyl-d-glucosamine + heparan sulfate, degradation product 4  (lysosome)
   Genes: Naglu

6. alpha-L-iduronidase, lysosomal
   h2o + heparan sulfate, degradation product 4 -> l-iduronate + heparan sulfate, degradation product 5  (lysosome)
   Genes: Idua

7. N-acetylglucosamine-6-sulfatase, lysosomal
   h2o + heparan sulfate, degradation product 5 <-> H+ + sulfate + heparan sulfate, degradation product 6  (lysosome)
   Genes: Gns

8. heparan-N-sulfatase, lysosomal
   h2o + heparan sulfate, degradation product 6 -> H+ + sulfate + heparan sulfate, degradation product 7  (lysosome)
   Genes: Sgsh

9. heparan-glucosaminide N-acetyltransferase, lysosomal
   acetyl-coa [cytosol] + heparan sulfate, degradation product 7 [lysosome] -> CoA [cytosol] + H+ [lysosome] + heparan sulfate, degradation product 8 [lysosome]
   Genes: Hgsnat

10. alpha-N-acetylglucosaminidase, lysosomal
   h2o + heparan sulfate, degradation product 8 -> n-acetyl-d-glucosamine + heparan sulfate, degradation product 9  (lysosome)
   Genes: Naglu

11. beta-glucuronidase, lysosomal
   h2o + heparan sulfate, degradation product 9 -> d-glucuronate + heparan sulfate, degradation product 10  (lysosome)
   Genes: Hpse or Gusb

12. N-acetylglucosamine-3-sulfatase, lysosomal
   h2o + heparan sulfate, degradation product 10 <-> H+ + sulfate + heparan sulfate, degradation product 11  (lysosome)

13. N-acetylglucosamine-6-sulfatase, lysosomal
   h2o + heparan sulfate, degradation product 11 <-> H+ + sulfate + heparan sulfate, degradation product 12  (lysosome)
   Genes: Gns

14. heparan-N-sulfatase, lysosomal
   h2o + heparan sulfate, degradation product 12 -> H+ + sulfate + heparan sulfate, degradation product 13  (lysosome)
   Genes: Sgsh

15. heparan-glucosaminide N-acetyltransferase, lysosomal
   acetyl-coa [cytosol] + heparan sulfate, degradation product 13 [lysosome] -> CoA [cytosol] + H+ [lysosome] + heparan sulfate, degradation product 14 [lysosome]
   Genes: Hgsnat

16. alpha-N-acetylglucosaminidase, lysosomal
   h2o + heparan sulfate, degradation product 14 -> n-acetyl-d-glucosamine + heparan sulfate, degradation product 15  (lysosome)
   Genes: Naglu

17. iduronate-2-sulfatase, lysosomal
   h2o + heparan sulfate, degradation product 15 -> H+ + sulfate + heparan sulfate, degradation product 16  (lysosome)
   Genes: Ids

18. alpha-L-iduronidase, lysosomal
   h2o + heparan sulfate, degradation product 16 -> l-iduronate + heparan sulfate, degradation product 17  (lysosome)
   Genes: Idua

19. N-acetylglucosamine-3-sulfatase, lysosomal
   h2o + heparan sulfate, degradation product 17 <-> H+ + sulfate + heparan sulfate, degradation product 18  (lysosome)

20. heparan-N-sulfatase, lysosomal
   h2o + heparan sulfate, degradation product 18 -> H+ + sulfate + heparan sulfate, degradation product 19  (lysosome)
   Genes: Sgsh

21. heparan-glucosaminide N-acetyltransferase, lysosomal
   acetyl-coa [cytosol] + heparan sulfate, degradation product 19 [lysosome] -> CoA [cytosol] + H+ [lysosome] + heparan sulfate, degradation product 20 [lysosome]
   Genes: Hgsnat

22. alpha-N-acetylglucosaminidase, lysosomal
   h2o + heparan sulfate, degradation product 20 -> n-acetyl-d-glucosamine + heparan sulfate, degradation product 21  (lysosome)
   Genes: Naglu

23. iduronate-2-sulfatase, lysosomal
   h2o + heparan sulfate, degradation product 21 -> H+ + sulfate + heparan sulfate, degradation product 22  (lysosome)
   Genes: Ids

24. alpha-L-iduronidase, lysosomal
   h2o + heparan sulfate, degradation product 22 -> l-iduronate + heparan sulfate, degradation product 23  (lysosome)
   Genes: Idua

25. N-acetylglucosamine-3-sulfatase, lysosomal
   h2o + heparan sulfate, degradation product 23 <-> H+ + sulfate + heparan sulfate, degradation product 24  (lysosome)

26. alpha-N-acetylglucosaminidase, lysosomal
   h2o + heparan sulfate, degradation product 24 -> n-acetyl-d-glucosamine + heparan sulfate, degradation product 25  (lysosome)
   Genes: Naglu

27. degradation of proteoglycan linkage region, lysosomal
   3 h2o + heparan sulfate, degradation product 25 -> 2 d-galactose + d-glucuronate + aldehydo-d-xylose  (lysosome)

Genes: Hpse, Gusb, Naglu, Sgsh, Hgsnat, Idua, Ids, Gns